Pathway: Microbial metabolism in diverse environments - Croceibacter atlanticus
KEGG pathway cat01120
Organism: Croceibacter atlanticus (Prokaryotes > Bacteria > Bacteroidota > Croceibacter)
Projected from a reference pathway through KEGG orthologs, so not all of it need apply to this organism.
Class: Pathway map

Pentose phosphate pathway, non-oxidative phase, fructose-6P => ribose-5P (module M00007, complete in this genome)
1. D-Fructose 6-phosphate + D-Glyceraldehyde 3-phosphate <=> D-Erythrose 4-phosphate + D-Xylulose 5-phosphate (R01067, EC 2.2.1.1). Catalysed by transketolase: CA2559_00870, CA2559_00875.
2. D-Erythrose 4-phosphate + D-Fructose 6-phosphate <=> Sedoheptulose 7-phosphate + D-Glyceraldehyde 3-phosphate. Sedoheptulose 7-phosphate + D-Glyceraldehyde 3-phosphate <=> D-Erythrose 4-phosphate + D-Fructose 6-phosphate (R08575, EC 2.2.1.2). Catalysed by transaldolase: CA2559_10763.
3. Sedoheptulose 7-phosphate + D-Glyceraldehyde 3-phosphate <=> D-Ribose 5-phosphate + D-Xylulose 5-phosphate (R01641, EC 2.2.1.1). Catalysed by transketolase: CA2559_00870, CA2559_00875.
4. D-Xylulose 5-phosphate <=> D-Ribulose 5-phosphate. D-Ribulose 5-phosphate <=> D-Xylulose 5-phosphate (R01529, EC 5.1.3.1). Catalysed by ribulose-phosphate 3-epimerase: CA2559_12473.
5. D-Ribulose 5-phosphate <=> D-Ribose 5-phosphate. D-Ribose 5-phosphate <=> D-Ribulose 5-phosphate (R01056, EC 5.3.1.6). Catalysed by ribose 5-phosphate isomerase B: CA2559_03435.

Reductive pentose phosphate cycle (Calvin cycle) (module M00165, partly present)
1. CO2 + D-Ribulose 1,5-bisphosphate <=> 3-Phospho-D-glycerate. Reaction R00024. No gene is listed for this step.
2. 3-Phospho-D-glycerate <=> 3-Phospho-D-glyceroyl phosphate. ATP + 3-Phospho-D-glycerate <=> ADP + 3-Phospho-D-glyceroyl phosphate (R01512, EC 2.7.2.3). Catalysed by phosphoglycerate kinase: CA2559_03315.
3. 3-Phospho-D-glyceroyl phosphate <=> D-Glyceraldehyde 3-phosphate. D-Glyceraldehyde 3-phosphate + Orthophosphate + NAD+ <=> 3-Phospho-D-glyceroyl phosphate + NADH + H+ (R01061, EC 1.2.1.12). Catalysed by glyceraldehyde 3-phosphate dehydrogenase (phosphorylating): CA2559_05115, CA2559_07856, CA2559_12783.
4. D-Glyceraldehyde 3-phosphate <=> Glycerone phosphate (R01015, EC 5.3.1.1). Catalysed by triosephosphate isomerase (TIM): CA2559_13483.
5. D-Glyceraldehyde 3-phosphate + Glycerone phosphate <=> D-Fructose 1,6-bisphosphate. D-Fructose 1,6-bisphosphate <=> Glycerone phosphate + D-Glyceraldehyde 3-phosphate (R01068, EC 4.1.2.13). Catalysed by fructose-bisphosphate aldolase, class II: CA2559_12268.
6. D-Fructose 1,6-bisphosphate <=> D-Fructose 6-phosphate. D-Fructose 1,6-bisphosphate + H2O <=> D-Fructose 6-phosphate + Orthophosphate (R00762, EC 3.1.3.11). Catalysed by fructose-1,6-bisphosphatase I: CA2559_02300.
7. D-Fructose 6-phosphate + D-Glyceraldehyde 3-phosphate <=> D-Erythrose 4-phosphate + D-Xylulose 5-phosphate. Reaction R01067 (CA2559_00870, CA2559_00875), as in step 1 of module M00007.
8. D-Erythrose 4-phosphate + Glycerone phosphate <=> Sedoheptulose 1,7-bisphosphate. Sedoheptulose 1,7-bisphosphate <=> Glycerone phosphate + D-Erythrose 4-phosphate (R01829, EC 4.1.2.13). Catalysed by fructose-bisphosphate aldolase, class II: CA2559_12268.
9. From the product of step 7: D-Erythrose 4-phosphate + D-Fructose 6-phosphate <=> Sedoheptulose 7-phosphate + D-Glyceraldehyde 3-phosphate. Reaction R08575 (CA2559_10763), as in step 2 of module M00007.
10. From the product of step 8: Sedoheptulose 1,7-bisphosphate <=> Sedoheptulose 7-phosphate. Reaction R01845. No gene is listed for this step.
11. Sedoheptulose 7-phosphate + D-Glyceraldehyde 3-phosphate <=> D-Ribose 5-phosphate + D-Xylulose 5-phosphate. Reaction R01641 (CA2559_00870, CA2559_00875), as in step 3 of module M00007.
12. D-Ribose 5-phosphate <=> D-Ribulose 5-phosphate. Reaction R01056 (CA2559_03435), as in step 5 of module M00007.
13. From the product of step 11: D-Xylulose 5-phosphate <=> D-Ribulose 5-phosphate. Reaction R01529 (CA2559_12473), as in step 4 of module M00007.
14. D-Ribulose 5-phosphate <=> D-Ribulose 1,5-bisphosphate. Reaction R01523. No gene is listed for this step.

Reductive citrate cycle (Arnon-Buchanan cycle) (module M00173, partly present)
1. Acetyl-CoA <=> Pyruvate. Reaction R01196 or R10866. No gene is listed for this step.
2. Pyruvate <=> Phosphoenolpyruvate. Reaction R00199 or R00206. No gene is listed for this step.
3. Phosphoenolpyruvate <=> Oxaloacetate. Reaction R00345. No gene is listed for this step.
- Alternative to steps 2-3: Pyruvate <=> Oxaloacetate. ATP + Pyruvate + HCO3- <=> ADP + Orthophosphate + Oxaloacetate (R00344, EC 6.4.1.1). Catalysed by pyruvate carboxylase: CA2559_10083.
4. Oxaloacetate <=> (S)-Malate. (S)-Malate + NAD+ <=> Oxaloacetate + NADH + H+ (R00342, EC 1.1.1.37). Catalysed by malate dehydrogenase: CA2559_08746.
5. (S)-Malate <=> Fumarate. (S)-Malate <=> Fumarate + H2O (R01082, EC 4.2.1.2). Catalysed by fumarate hydratase, class II: CA2559_09838.
6. Fumarate <=> Succinate. Quinone + Succinate <=> Hydroquinone + Fumarate (R02164, EC 1.3.5.1). Catalysed by succinate dehydrogenase flavoprotein subunit: CA2559_04695; succinate dehydrogenase iron-sulfur subunit: CA2559_04690; succinate dehydrogenase cytochrome b subunit: CA2559_04700.
7. Succinate <=> Succinyl-CoA. ATP + Succinate + CoA <=> ADP + Orthophosphate + Succinyl-CoA (R00405, EC 6.2.1.5). Catalysed by succinyl-CoA synthetase alpha subunit: CA2559_08196; succinyl-CoA synthetase beta subunit: CA2559_08536.
8. Succinyl-CoA <=> 2-Oxoglutarate. Reaction R01197. No gene is listed for this step.
9. 2-Oxoglutarate <=> Isocitrate. Isocitrate + NADP+ <=> 2-Oxoglutarate + CO2 + NADPH + H+ (R00267, EC 1.1.1.42). Catalysed by isocitrate dehydrogenase: CA2559_06770.
10. Isocitrate <=> cis-Aconitate. Isocitrate <=> cis-Aconitate + H2O (R01900, EC 4.2.1.3). Catalysed by aconitate hydratase: CA2559_00945.
11. cis-Aconitate <=> Citrate. Citrate <=> cis-Aconitate + H2O (R01325, EC 4.2.1.3). Catalysed by aconitate hydratase: CA2559_00945.
12. Citrate <=> (3S)-Citryl-CoA. Reaction R01322. No gene is listed for this step.
13. (3S)-Citryl-CoA <=> Oxaloacetate + Acetyl-CoA. Reaction R00354. No gene is listed for this step.

Phenylacetate degradation, phenylaxetate => acetyl-CoA/succinyl-CoA (module M00878, partly present)
1. Phenylacetic acid <=> Phenylacetyl-CoA. ATP + Phenylacetic acid + CoA <=> AMP + Diphosphate + Phenylacetyl-CoA (R02539, EC 6.2.1.30). Catalysed by phenylacetate-CoA ligase: CA2559_03810.
2. Phenylacetyl-CoA <=> 2-(1,2-Epoxy-1,2-dihydrophenyl)acetyl-CoA. Phenylacetyl-CoA + Oxygen + NADPH + H+ <=> 2-(1,2-Epoxy-1,2-dihydrophenyl)acetyl-CoA + H2O + NADP+ (R09838, EC 1.14.13.149). Catalysed by ring-1,2-phenylacetyl-CoA epoxidase subunit PaaA: CA2559_05335; ring-1,2-phenylacetyl-CoA epoxidase subunit PaaB: CA2559_05330; ring-1,2-phenylacetyl-CoA epoxidase subunit PaaC: CA2559_05320; ring-1,2-phenylacetyl-CoA epoxidase subunit PaaD: CA2559_05315; ring-1,2-phenylacetyl-CoA epoxidase subunit PaaE: CA2559_03005, CA2559_05340.
3. 2-(1,2-Epoxy-1,2-dihydrophenyl)acetyl-CoA <=> 2-Oxepin-2(3H)-ylideneacetyl-CoA (R09837, EC 5.3.3.18). Catalysed by 2-(1,2-epoxy-1,2-dihydrophenyl)acetyl-CoA isomerase: CA2559_05310.
4. 2-Oxepin-2(3H)-ylideneacetyl-CoA <=> 3-Oxo-5,6-dehydrosuberyl-CoA semialdehyde. 2-Oxepin-2(3H)-ylideneacetyl-CoA + H2O <=> 3-Oxo-5,6-dehydrosuberyl-CoA semialdehyde (R09836, EC 3.3.2.12). Catalysed by oxepin-CoA hydrolase / 3-oxo-5,6-dehydrosuberyl-CoA semialdehyde dehydrogenase: CA2559_05275.
5. 3-Oxo-5,6-dehydrosuberyl-CoA semialdehyde <=> 3-Oxo-5,6-dehydrosuberyl-CoA. 3-Oxo-5,6-dehydrosuberyl-CoA semialdehyde + NADP+ + H2O <=> 3-Oxo-5,6-dehydrosuberyl-CoA + NADPH + H+ (R09820, EC 1.2.1.91). Catalysed by oxepin-CoA hydrolase / 3-oxo-5,6-dehydrosuberyl-CoA semialdehyde dehydrogenase: CA2559_05275.
6. 3-Oxo-5,6-dehydrosuberyl-CoA <=> 5-Carboxy-2-pentenoyl-CoA. 3-Oxo-5,6-dehydrosuberyl-CoA + CoA <=> 5-Carboxy-2-pentenoyl-CoA + Acetyl-CoA (R09839, EC 2.3.1.223). Catalysed by 2-(1,2-epoxy-1,2-dihydrophenyl)acetyl-CoA isomerase: CA2559_05310.
7. 5-Carboxy-2-pentenoyl-CoA <=> (3S)-3-Hydroxyadipyl-CoA. Reaction R06942. No gene is listed for this step.
8. (3S)-3-Hydroxyadipyl-CoA <=> 3-Oxoadipyl-CoA. (3S)-3-Hydroxyadipyl-CoA + NAD+ <=> 3-Oxoadipyl-CoA + NADH + H+ (R06941, EC 1.1.1.157). Catalysed by 3-hydroxybutyryl-CoA dehydrogenase: CA2559_05300, CA2559_09528.
9. 3-Oxoadipyl-CoA <=> Succinyl-CoA. Succinyl-CoA + Acetyl-CoA <=> CoA + 3-Oxoadipyl-CoA (R00829, EC 2.3.1.16, 2.3.1.174). Catalysed by acetyl-CoA acyltransferase: CA2559_06175; 3-oxoadipyl-CoA thiolase: CA2559_05285.

Pentose phosphate pathway (Pentose phosphate cycle) (module M00004, partly present)
1. beta-D-Glucose 6-phosphate <=> D-Glucono-1,5-lactone 6-phosphate. Reaction R02736 or R10907. No gene is listed for this step.
2. D-Glucono-1,5-lactone 6-phosphate <=> 6-Phospho-D-gluconate. Reaction R02035. No gene is listed for this step.
3. 6-Phospho-D-gluconate <=> D-Ribulose 5-phosphate. Reaction R01528 or R10221. No gene is listed for this step.
4. D-Ribulose 5-phosphate <=> D-Xylulose 5-phosphate. Reaction R01529 (CA2559_12473), as in step 4 of module M00007.
5. From the product of step 3: D-Ribulose 5-phosphate <=> D-Ribose 5-phosphate. Reaction R01056 (CA2559_03435), as in step 5 of module M00007.
6. D-Ribose 5-phosphate + D-Xylulose 5-phosphate <=> Sedoheptulose 7-phosphate + D-Glyceraldehyde 3-phosphate. Reaction R01641 (CA2559_00870, CA2559_00875), as in step 3 of module M00007.
7. Sedoheptulose 7-phosphate + D-Glyceraldehyde 3-phosphate <=> D-Erythrose 4-phosphate + D-Fructose 6-phosphate. Reaction R08575 (CA2559_10763), as in step 2 of module M00007.
8. D-Erythrose 4-phosphate + D-Xylulose 5-phosphate <=> D-Fructose 6-phosphate + D-Glyceraldehyde 3-phosphate. Reaction R01067 (CA2559_00870, CA2559_00875), as in step 1 of module M00007.
9. D-Fructose 6-phosphate <=> alpha-D-Glucose 6-phosphate. alpha-D-Glucose 6-phosphate <=> D-Fructose 6-phosphate (R13199, EC 5.3.1.9). Catalysed by glucose-6-phosphate isomerase: CA2559_05125.
10. alpha-D-Glucose 6-phosphate <=> beta-D-Glucose 6-phosphate (R02739, EC 5.3.1.9). Catalysed by glucose-6-phosphate isomerase: CA2559_05125.

Semi-phosphorylative Entner-Doudoroff pathway, gluconate => glycerate-3P (module M00308, partly present)
1. D-Gluconic acid <=> 2-Dehydro-3-deoxy-D-gluconate. Reaction R01538. No gene is listed for this step.
2. 2-Dehydro-3-deoxy-D-gluconate <=> 2-Dehydro-3-deoxy-6-phospho-D-gluconate. ATP + 2-Dehydro-3-deoxy-D-gluconate <=> ADP + 2-Dehydro-3-deoxy-6-phospho-D-gluconate (R01541, EC 2.7.1.45). Catalysed by 2-dehydro-3-deoxygluconokinase: CA2559_11458.
3. 2-Dehydro-3-deoxy-6-phospho-D-gluconate <=> D-Glyceraldehyde 3-phosphate + Pyruvate (R05605, EC 4.1.2.14). Catalysed by 2-dehydro-3-deoxyphosphogluconate aldolase / (4S)-4-hydroxy-2-oxoglutarate aldolase: CA2559_11453.
4. D-Glyceraldehyde 3-phosphate <=> 3-Phospho-D-glyceroyl phosphate. Reaction R01061 (CA2559_05115, CA2559_07856, CA2559_12783), as in step 3 of module M00165.
5. 3-Phospho-D-glyceroyl phosphate <=> 3-Phospho-D-glycerate. Reaction R01512 (CA2559_03315), as in step 2 of module M00165.

Further reactions
- Acetyl-CoA <=> Malonyl-CoA. ATP + Acetyl-CoA + HCO3- <=> ADP + Orthophosphate + Malonyl-CoA (R00742, EC 6.4.1.2). Catalysed by acetyl-CoA carboxylase, biotin carboxylase subunit: CA2559_02355; acetyl-CoA carboxylase carboxyl transferase subunit alpha: CA2559_00850; acetyl-CoA carboxylase carboxyl transferase subunit beta: CA2559_12273; acetyl-CoA carboxylase biotin carboxyl carrier protein: CA2559_02350.
- Propanoyl-CoA <=> (S)-Methylmalonyl-CoA. ATP + Propanoyl-CoA + HCO3- <=> ADP + Orthophosphate + (S)-Methylmalonyl-CoA (R01859, EC 6.4.1.3). Catalysed by propionyl-CoA carboxylase beta subunit: CA2559_11343.
- (S)-Methylmalonyl-CoA <=> (R)-Methylmalonyl-CoA. (R)-Methylmalonyl-CoA <=> (S)-Methylmalonyl-CoA (R02765, EC 5.1.99.1). Catalysed by methylmalonyl-CoA/ethylmalonyl-CoA epimerase: CA2559_03285.
- (R)-Methylmalonyl-CoA <=> Succinyl-CoA (R00833, EC 5.4.99.2). Catalysed by methylmalonyl-CoA mutase: CA2559_07125, CA2559_07140.
- (S)-3-Hydroxybutanoyl-CoA <=> Acetoacetyl-CoA. (S)-3-Hydroxybutanoyl-CoA + NAD+ <=> Acetoacetyl-CoA + NADH + H+ (R01975, EC 1.1.1.35). Catalysed by 3-hydroxyacyl-CoA dehydrogenase: CA2559_06180.
- Acetoacetyl-CoA <=> Acetyl-CoA. 2 Acetyl-CoA <=> CoA + Acetoacetyl-CoA (R00238, EC 2.3.1.16, 2.3.1.9). Catalysed by acetyl-CoA C-acetyltransferase: CA2559_11853; acetyl-CoA acyltransferase: CA2559_06175.
- 2-Hydroxymuconate semialdehyde <=> 2-Hydroxymuconate. 2-Hydroxymuconate semialdehyde + NAD+ + H2O <=> 2-Hydroxymuconate + NADH + H+ (R02762, EC 1.2.1.85). Catalysed by aminomuconate-semialdehyde/2-hydroxymuconate-6-semialdehyde dehydrogenase: CA2559_07430.
- 2-Hydroxy-5-methyl-cis,cis-muconic semialdehyde <=> 2-Hydroxy-5-methyl-cis,cis-muconate. 2-Hydroxy-5-methyl-cis,cis-muconic semialdehyde + NAD+ + H2O <=> 2-Hydroxy-5-methyl-cis,cis-muconate + NADH + H+ (R05353, EC 1.2.1.85). Catalysed by aminomuconate-semialdehyde/2-hydroxymuconate-6-semialdehyde dehydrogenase: CA2559_07430.
- (2S)-Ethylmalonyl-CoA <=> (2R)-Ethylmalonyl-CoA (R09979, EC 5.1.99.1). Catalysed by methylmalonyl-CoA/ethylmalonyl-CoA epimerase: CA2559_03285.
- Oxaloacetate + Acetyl-CoA <=> Citrate. Citrate + CoA <=> Acetyl-CoA + H2O + Oxaloacetate (R00351, EC 2.3.3.1). Catalysed by citrate synthase: CA2559_05880.
- Isocitrate <=> Oxalosuccinate. Isocitrate + NADP+ <=> Oxalosuccinate + NADPH + H+ (R01899, EC 1.1.1.42). Catalysed by isocitrate dehydrogenase: CA2559_06770.
- Oxalosuccinate <=> 2-Oxoglutarate. Oxalosuccinate <=> 2-Oxoglutarate + CO2 (R00268, EC 1.1.1.42). Catalysed by isocitrate dehydrogenase: CA2559_06770.
- 2-Oxoglutarate <=> L-Glutamate. L-Glutamate + NADP+ + H2O <=> 2-Oxoglutarate + Ammonia + NADPH + H+ (R00248, EC 1.4.1.4). Catalysed by glutamate dehydrogenase (NADP+): CA2559_02515.
- 5-Oxopentanoate <=> Glutarate. 5-Oxopentanoate + NAD+ + H2O <=> Glutarate + NADH + H+ (R02401, EC 1.2.1.20). Catalysed by succinate-semialdehyde dehydrogenase / glutarate-semialdehyde dehydrogenase: CA2559_08406, CA2559_10478.
- Glutaryl-CoA <=> Crotonoyl-CoA. Glutaryl-CoA + Electron-transferring flavoprotein <=> Crotonoyl-CoA + Reduced electron-transferring flavoprotein + CO2 (R02488, EC 1.3.8.6). Catalysed by glutaryl-CoA dehydrogenase: CA2559_01490, CA2559_04655.
- L-2-Aminoadipate 6-semialdehyde <=> L-2-Aminoadipate (R13037). Catalysed by L-aminoadipate-semialdehyde dehydrogenase: CA2559_02440.
- Glycine <=> L-Serine. 5,10-Methylenetetrahydrofolate + Glycine + H2O <=> Tetrahydrofolate + L-Serine (R00945, EC 2.1.2.1). Catalysed by glycine hydroxymethyltransferase: CA2559_09233.
- 2-Phospho-D-glycerate <=> Phosphoenolpyruvate. 2-Phospho-D-glycerate <=> Phosphoenolpyruvate + H2O (R00658, EC 4.2.1.11). Catalysed by enolase 1/2/3: CA2559_05865.
- 2-Hydroxy-6-ketononatrienedioate <=> 2-Hydroxy-2,4-pentadienoate. 2-Hydroxy-6-ketononatrienedioate + H2O <=> 2-Hydroxy-2,4-pentadienoate + Fumarate (R06789, EC 3.7.1.14). Catalysed by 2-hydroxy-6-oxonona-2,4-dienedioate hydrolase: CA2559_06565.
- Acetate <=> Acetyl-CoA. ATP + Acetate + CoA <=> AMP + Diphosphate + Acetyl-CoA (R00235, EC 6.2.1.1). Catalysed by acetyl-CoA synthetase: CA2559_03255.
- 10-Formyltetrahydrofolate <=> 5,10-Methenyltetrahydrofolate. 5,10-Methenyltetrahydrofolate + H2O <=> 10-Formyltetrahydrofolate + H+ (R01655, EC 3.5.4.9). Catalysed by methylenetetrahydrofolate dehydrogenase (NADP+) / methenyltetrahydrofolate cyclohydrolase: CA2559_05920.
- 5,10-Methenyltetrahydrofolate <=> 5,10-Methylenetetrahydrofolate. 5,10-Methylenetetrahydrofolate + NADP+ <=> 5,10-Methenyltetrahydrofolate + NADPH (R01220, EC 1.5.1.5). Catalysed by methylenetetrahydrofolate dehydrogenase (NADP+) / methenyltetrahydrofolate cyclohydrolase: CA2559_05920.
- (2R)-3-Sulfolactate <=> 3-Sulfopyruvate. (2R)-3-Sulfolactate + NAD+ <=> 3-Sulfopyruvate + NADH + H+ (R07136, EC 1.1.1.37). Catalysed by malate dehydrogenase: CA2559_08746.
- L-Aspartate <=> 4-Phospho-L-aspartate. ATP + L-Aspartate <=> ADP + 4-Phospho-L-aspartate (R00480, EC 2.7.2.4). Catalysed by aspartate kinase: CA2559_02310; bifunctional aspartokinase / homoserine dehydrogenase 1: CA2559_07425.
- 4-Phospho-L-aspartate <=> L-Aspartate 4-semialdehyde. L-Aspartate 4-semialdehyde + Orthophosphate + NADP+ <=> 4-Phospho-L-aspartate + NADPH + H+ (R02291, EC 1.2.1.11). Catalysed by aspartate-semialdehyde dehydrogenase: CA2559_02400.
- D-Fructose 6-phosphate <=> D-Fructose 1,6-bisphosphate. ATP + D-Fructose 6-phosphate <=> ADP + D-Fructose 1,6-bisphosphate (R00756, EC 2.7.1.11). Catalysed by 6-phosphofructokinase 1: CA2559_05110.
- Oxaloacetate <=> Phosphoenolpyruvate. ATP + Oxaloacetate <=> ADP + Phosphoenolpyruvate + CO2 (R00341, EC 4.1.1.49). Catalysed by phosphoenolpyruvate carboxykinase (ATP): CA2559_01655.
- (S)-Malate <=> Pyruvate + CO2. (S)-Malate + NADP+ <=> Pyruvate + CO2 + NADPH + H+ (R00216, EC 1.1.1.40). Catalysed by malate dehydrogenase (oxaloacetate-decarboxylating)(NADP+): CA2559_01220.
- Sulfate <=> Adenylyl sulfate. ATP + Sulfate <=> Diphosphate + Adenylyl sulfate (R00529, EC 2.7.7.4). Catalysed by sulfate adenylyltransferase subunit 1: CA2559_06015; sulfate adenylyltransferase subunit 2: CA2559_06010.
- 3'-Phosphoadenylyl sulfate <=> Sulfite. Thioredoxin + 3'-Phosphoadenylyl sulfate <=> Thioredoxin disulfide + Sulfite + Adenosine 3',5'-bisphosphate (R02021, EC 1.8.4.8). Catalysed by phosphoadenosine phosphosulfate reductase: CA2559_06005.
- Thiosulfate <=> Sulfate. Thiosulfate + 5 H2O + 8 Ferricytochrome c <=> 2 Sulfate + 8 Ferrocytochrome c + 10 H+ (R10151). Catalysed by S-sulfosulfanyl-L-cysteine sulfohydrolase: CA2559_11803.
- (Z)-But-2-ene-1,2,3-tricarboxylate <=> (2S,3R)-3-Hydroxybutane-1,2,3-tricarboxylate. (2S,3R)-3-Hydroxybutane-1,2,3-tricarboxylate <=> (Z)-But-2-ene-1,2,3-tricarboxylate + H2O (R04425, EC 4.2.1.99). Catalysed by aconitate hydratase A / 2-methylisocitrate dehydratase: CA2559_00945.
- Acetaldehyde <=> Acetate. Acetaldehyde + NAD+ + H2O <=> Acetate + NADH + H+ (R00710, EC 1.2.1.3). Catalysed by aldehyde dehydrogenase (NAD+): CA2559_08936.
- Succinate + 2-Hydroxy-2,4-pentadienoate <=> 2-Hydroxy-6-oxonona-2,4-diene-1,9-dioate. 2-Hydroxy-2,4-pentadienoate + Succinate <=> 2-Hydroxy-6-oxonona-2,4-diene-1,9-dioate + H2O (R02603, EC 3.7.1.14). Catalysed by 2-hydroxy-6-oxonona-2,4-dienedioate hydrolase: CA2559_06565.
- Fumarate + Acetoacetate <=> 4-Fumarylacetoacetate. Acetoacetate + Fumarate <=> 4-Fumarylacetoacetate + H2O (R01364, EC 3.7.1.2). Catalysed by fumarylacetoacetase: CA2559_09238.
- (S)-Malate <=> Glyoxylate. (S)-Malate + CoA <=> Acetyl-CoA + H2O + Glyoxylate (R00472, EC 2.3.3.9). Catalysed by malate synthase: CA2559_12308.
- Pyruvate <=> Phosphoenolpyruvate. ATP + Pyruvate <=> ADP + Phosphoenolpyruvate (R00200, EC 2.7.1.40). Catalysed by pyruvate kinase: CA2559_03130.
- Pyruvate <=> Acetyl-CoA. Pyruvate + CoA + NAD+ <=> Acetyl-CoA + CO2 + NADH + H+ (R00209, EC 1.2.1.104). Catalysed by pyruvate dehydrogenase E1 component subunit alpha: CA2559_05455; pyruvate dehydrogenase E1 component subunit beta: CA2559_13273; dihydrolipoyl dehydrogenase: CA2559_06220, CA2559_12463; pyruvate dehydrogenase E2 component (dihydrolipoyllysine-residue acetyltransferase): CA2559_05450.
- Succinate semialdehyde <=> Succinate. Succinate semialdehyde + NAD+ + H2O <=> Succinate + NADH + H+ (R00713, EC 1.2.1.16). Catalysed by succinate-semialdehyde dehydrogenase / glutarate-semialdehyde dehydrogenase: CA2559_08406, CA2559_10478.
- Succinate semialdehyde <=> Succinate. Succinate semialdehyde + NADP+ + H2O <=> Succinate + NADPH + H+ (R00714, EC 1.2.1.16, 1.2.1.79). Catalysed by succinate-semialdehyde dehydrogenase / glutarate-semialdehyde dehydrogenase: CA2559_08406, CA2559_10478.
- (S)-3-Hydroxybutanoyl-CoA <=> Acetoacetyl-CoA. (S)-3-Hydroxybutanoyl-CoA + NADP+ <=> Acetoacetyl-CoA + NADPH + H+ (R01976, EC 1.1.1.157). Catalysed by 3-hydroxybutyryl-CoA dehydrogenase: CA2559_05300, CA2559_09528.
- 2-Oxoglutarate <=> Succinyl-CoA. 2-Oxoglutarate + CoA + NAD+ <=> Succinyl-CoA + CO2 + NADH + H+ (R08549, EC 1.2.1.105). Catalysed by 2-oxoglutarate dehydrogenase E1 component: CA2559_02000; dihydrolipoyl dehydrogenase: CA2559_06220, CA2559_12463; 2-oxoglutarate dehydrogenase E2 component (dihydrolipoamide succinyltransferase): CA2559_02005, CA2559_05240, CA2559_07590.
- L-Glutamate <=> L-Glutamyl-tRNA(Glu). tRNA(Glu) + L-Glutamate + ATP <=> L-Glutamyl-tRNA(Glu) + Diphosphate + AMP (R05578, EC 6.1.1.17). Catalysed by glutamyl-tRNA synthetase: CA2559_03370.
- L-Glutamyl-tRNA(Glu) <=> (S)-4-Amino-5-oxopentanoate. L-Glutamyl-tRNA(Glu) + NADPH + H+ <=> (S)-4-Amino-5-oxopentanoate + tRNA(Glu) + NADP+ (R04109, EC 1.2.1.70). Catalysed by glutamyl-tRNA reductase: CA2559_03645.
- (S)-4-Amino-5-oxopentanoate <=> 5-Aminolevulinate. 5-Aminolevulinate <=> (S)-4-Amino-5-oxopentanoate (R02272, EC 5.4.3.8). Catalysed by glutamate-1-semialdehyde 2,1-aminomutase: CA2559_00650.
- 5-Aminolevulinate <=> Porphobilinogen. 2 5-Aminolevulinate <=> Porphobilinogen + 2 H2O (R00036, EC 4.2.1.24). Catalysed by porphobilinogen synthase: CA2559_03605.
- Porphobilinogen <=> Hydroxymethylbilane. 4 Porphobilinogen + H2O <=> Hydroxymethylbilane + 4 Ammonia (R00084, EC 2.5.1.61). Catalysed by hydroxymethylbilane synthase: CA2559_03640.
- Hydroxymethylbilane <=> Uroporphyrinogen III. Hydroxymethylbilane <=> Uroporphyrinogen III + H2O (R03165, EC 4.2.1.75). Catalysed by uroporphyrinogen-III synthase: CA2559_01650, CA2559_03635.
- Isocitrate <=> Glyoxylate. Isocitrate <=> Succinate + Glyoxylate (R00479, EC 4.1.3.1). Catalysed by isocitrate/methylisocitrate lyase: CA2559_12313.
- 3-Phospho-D-glycerate <=> 3-Phosphonooxypyruvate. 3-Phospho-D-glycerate + NAD+ <=> 3-Phosphonooxypyruvate + NADH + H+ (R01513, EC 1.1.1.95). Catalysed by D-3-phosphoglycerate dehydrogenase / 2-oxoglutarate reductase: CA2559_03740, CA2559_08686.
- D-Ribose 5-phosphate <=> 5-Phospho-alpha-D-ribose 1-diphosphate. ATP + D-Ribose 5-phosphate <=> AMP + 5-Phospho-alpha-D-ribose 1-diphosphate (R01049, EC 2.7.6.1). Catalysed by ribose-phosphate pyrophosphokinase: CA2559_04015.
- L-Serine <=> 5,10-Methylenetetrahydromethanopterin. L-Serine + 5,6,7,8-Tetrahydromethanopterin <=> 5,10-Methylenetetrahydromethanopterin + Glycine + H2O (R09099, EC 2.1.2.1). Catalysed by glycine hydroxymethyltransferase: CA2559_09233.
- 2-Phospho-D-glycerate <=> 3-Phospho-D-glycerate (R01518, EC 5.4.2.12). Catalysed by 2,3-bisphosphoglycerate-independent phosphoglycerate mutase: CA2559_12103.
- alpha-D-Glucose 6-phosphate <=> beta-D-Fructose 6-phosphate (R02740, EC 5.3.1.9). Catalysed by glucose-6-phosphate isomerase: CA2559_05125.
- Homogentisate <=> 4-Maleylacetoacetate. Homogentisate + Oxygen <=> 4-Maleylacetoacetate (R02519, EC 1.13.11.5). Catalysed by homogentisate 1,2-dioxygenase: CA2559_02595.
- L-Aspartate 4-semialdehyde <=> (2S,4S)-4-Hydroxy-2,3,4,5-tetrahydrodipicolinate. L-Aspartate 4-semialdehyde + Pyruvate <=> (2S,4S)-4-Hydroxy-2,3,4,5-tetrahydrodipicolinate + H2O (R10147, EC 4.3.3.7). Catalysed by 4-hydroxy-tetrahydrodipicolinate synthase: CA2559_09438.
- 3-Hydroxypimeloyl-CoA <=> 3-Oxopimeloyl-CoA. 3-Hydroxypimeloyl-CoA + NAD+ <=> 3-Oxopimeloyl-CoA + NADH + H+ (R05305, EC 1.1.1.35). Catalysed by 3-hydroxyacyl-CoA dehydrogenase: CA2559_06180.
- 3-Oxopimeloyl-CoA <=> Glutaryl-CoA. 3-Oxopimeloyl-CoA + CoA <=> Glutaryl-CoA + Acetyl-CoA (R05586, EC 2.3.1.16). Catalysed by acetyl-CoA acyltransferase: CA2559_06175.
- Ammonia <=> L-Glutamine. ATP + L-Glutamate + Ammonia <=> ADP + Orthophosphate + L-Glutamine (R00253, EC 6.3.1.2). Catalysed by glutamine synthetase: CA2559_07500.
- Acrylic acid <=> Acrylamide. Acrylic acid + Ammonia <=> Acrylamide + H2O (R05551, EC 3.5.1.4). Catalysed by amidase: CA2559_05965.
- 3'-Phosphoadenylyl sulfate <=> Adenylyl sulfate. 3'-Phosphoadenylyl sulfate + H2O <=> Adenylyl sulfate + Orthophosphate (R00508, EC 3.1.3.7). Catalysed by 3'(2'), 5'-bisphosphate nucleotidase: CA2559_13123; bifunctional oligoribonuclease and PAP phosphatase NrnA: CA2559_10698.
- UDP-glucose <=> UDP-glucuronate. UDP-glucose + H2O + 2 NAD+ <=> UDP-glucuronate + 2 NADH + 2 H+ (R00286, EC 1.1.1.22). Catalysed by UDPglucose 6-dehydrogenase: CA2559_13173.
- Ethanol <=> Acetaldehyde. Ethanol + NADP+ <=> Acetaldehyde + NADPH + H+ (R00746, EC 1.1.1.2). Catalysed by alcohol dehydrogenase (NADP+): CA2559_11288; alcohol dehydrogenase (NADP+): CA2559_10033.
- D-Fructose 1-phosphate <=> Glycerone phosphate. D-Fructose 1-phosphate <=> Glycerone phosphate + D-Glyceraldehyde (R02568, EC 4.1.2.13). Catalysed by fructose-bisphosphate aldolase, class II: CA2559_12268.
- D-Glucose 1-phosphate <=> alpha-D-Glucose. D-Glucose 1-phosphate + H2O <=> alpha-D-Glucose + Orthophosphate (R00947, EC 3.1.3.10). Catalysed by glucose-1-phosphatase: CA2559_12718.
- D-Glucose 1-phosphate <=> alpha-D-Glucose 6-phosphate (R00959, EC 5.4.2.2). Catalysed by phosphoglucomutase: CA2559_11243.
- Pyridoxamine <=> Pyridoxal. Pyridoxamine + H2O + Oxygen <=> Pyridoxal + Ammonia + Hydrogen peroxide (R01710, EC 1.4.3.5). Catalysed by pyridoxamine 5'-phosphate oxidase: CA2559_11923.
- Pyridoxine <=> Pyridoxal. Pyridoxine + Oxygen <=> Pyridoxal + Hydrogen peroxide (R01711, EC 1.4.3.5). Catalysed by pyridoxamine 5'-phosphate oxidase: CA2559_11923.
- L-Homoserine <=> O-Phospho-L-homoserine. ATP + L-Homoserine <=> ADP + O-Phospho-L-homoserine (R01771, EC 2.7.1.39). Catalysed by homoserine kinase: CA2559_07415.
- O-Phospho-L-homoserine <=> L-Threonine. O-Phospho-L-homoserine + H2O <=> L-Threonine + Orthophosphate (R01466, EC 4.2.3.1). Catalysed by threonine synthase: CA2559_07410.
- L-Threonine <=> Glycine. L-Threonine <=> Glycine + Acetaldehyde (R00751, EC 4.1.2.48). Catalysed by threonine aldolase: CA2559_08076.
- L-Homoserine <=> L-Aspartate 4-semialdehyde. L-Homoserine + NAD+ <=> L-Aspartate 4-semialdehyde + NADH + H+ (R01773, EC 1.1.1.3). Catalysed by homoserine dehydrogenase: CA2559_05990; bifunctional aspartokinase / homoserine dehydrogenase 1: CA2559_07425.
- L-Homoserine <=> L-Aspartate 4-semialdehyde. L-Homoserine + NADP+ <=> L-Aspartate 4-semialdehyde + NADPH + H+ (R01775, EC 1.1.1.3). Catalysed by homoserine dehydrogenase: CA2559_05990; bifunctional aspartokinase / homoserine dehydrogenase 1: CA2559_07425.
- 6-Hydroxyhexanoic acid <=> Adipate semialdehyde. 6-Hydroxyhexanoic acid + NADP+ <=> Adipate semialdehyde + NADPH + H+ (R05231, EC 1.1.1.2). Catalysed by alcohol dehydrogenase (NADP+): CA2559_11288.
- LL-2,6-Diaminoheptanedioate <=> meso-2,6-Diaminoheptanedioate (R02735, EC 5.1.1.7). Catalysed by diaminopimelate epimerase: CA2559_12773.
- meso-2,6-Diaminoheptanedioate <=> L-Lysine. meso-2,6-Diaminoheptanedioate <=> L-Lysine + CO2 (R00451, EC 4.1.1.20). Catalysed by diaminopimelate decarboxylase: CA2559_08531, CA2559_11423.
- D-Allose 6-phosphate <=> D-Allulose 6-phosphate (R09030, EC 5.3.1.6). Catalysed by ribose 5-phosphate isomerase B: CA2559_03435.
- 3-Hydroxy-3-(4-methylpent-3-en-1-yl)glutaryl-CoA <=> 7-Methyl-3-oxo-6-octenoyl-CoA. 3-Hydroxy-3-(4-methylpent-3-en-1-yl)glutaryl-CoA <=> 7-Methyl-3-oxo-6-octenoyl-CoA + Acetate (R08090, EC 4.1.3.4). Catalysed by hydroxymethylglutaryl-CoA lyase: CA2559_08456.
- 7-Methyl-3-oxo-6-octenoyl-CoA <=> 5-Methylhex-4-enoyl-CoA + Acetyl-CoA. 7-Methyl-3-oxo-6-octenoyl-CoA + CoA <=> 5-Methylhex-4-enoyl-CoA + Acetyl-CoA (R08091, EC 2.3.1.16). Catalysed by acetyl-CoA acyltransferase: CA2559_06175.
- 5-Methyl-3-oxo-4-hexenoyl-CoA <=> 3-Methylcrotonyl-CoA. 5-Methyl-3-oxo-4-hexenoyl-CoA + CoA <=> 3-Methylcrotonyl-CoA + Acetyl-CoA (R08095, EC 2.3.1.16). Catalysed by acetyl-CoA acyltransferase: CA2559_06175.
- O-Phospho-L-serine <=> 3-Phosphonooxypyruvate. O-Phospho-L-serine + 2-Oxoglutarate <=> 3-Phosphonooxypyruvate + L-Glutamate (R04173, EC 2.6.1.52). Catalysed by phosphoserine aminotransferase: CA2559_08691.
- 2,3,4,5-Tetrahydrodipicolinate <=> (2S,4S)-4-Hydroxy-2,3,4,5-tetrahydrodipicolinate. 2,3,4,5-Tetrahydrodipicolinate + NAD+ + H2O <=> (2S,4S)-4-Hydroxy-2,3,4,5-tetrahydrodipicolinate + NADH + H+ (R04198, EC 1.17.1.8). Catalysed by 4-hydroxy-tetrahydrodipicolinate reductase: CA2559_07100.
- 2,3,4,5-Tetrahydrodipicolinate <=> (2S,4S)-4-Hydroxy-2,3,4,5-tetrahydrodipicolinate. 2,3,4,5-Tetrahydrodipicolinate + NADP+ + H2O <=> (2S,4S)-4-Hydroxy-2,3,4,5-tetrahydrodipicolinate + NADPH + H+ (R04199, EC 1.17.1.8). Catalysed by 4-hydroxy-tetrahydrodipicolinate reductase: CA2559_07100.
- 2,3,4,5-Tetrahydrodipicolinate <=> N-Succinyl-2-L-amino-6-oxoheptanedioate. Succinyl-CoA + 2,3,4,5-Tetrahydrodipicolinate + H2O <=> CoA + N-Succinyl-2-L-amino-6-oxoheptanedioate (R04365, EC 2.3.1.117). Catalysed by 2,3,4,5-tetrahydropyridine-2,6-dicarboxylate N-succinyltransferase: CA2559_06150.
- N-Succinyl-LL-2,6-diaminoheptanedioate <=> N-Succinyl-2-L-amino-6-oxoheptanedioate. N-Succinyl-LL-2,6-diaminoheptanedioate + 2-Oxoglutarate <=> N-Succinyl-2-L-amino-6-oxoheptanedioate + L-Glutamate (R04475, EC 2.6.1.17). Catalysed by acetylornithine/N-succinyldiaminopimelate aminotransferase: CA2559_06750.
- Chloroacetaldehyde <=> Chloroacetic acid. Chloroacetaldehyde + NAD+ + H2O <=> Chloroacetic acid + NADH + H+ (R05286, EC 1.2.1.3). Catalysed by aldehyde dehydrogenase (NAD+): CA2559_08936.
- Chloroacetic acid <=> Glycolate. Chloroacetic acid + H2O <=> Glycolate + Hydrochloric acid (R05287, EC 3.8.1.2). Catalysed by 2-haloacid dehalogenase: CA2559_10473.
- trans-3-Chloroallyl aldehyde <=> trans-3-Chloroacrylic acid. trans-3-Chloroallyl aldehyde + H2O <=> trans-3-Chloroacrylic acid + 2 H+ (R05237, EC 1.2.1.3). Catalysed by aldehyde dehydrogenase (NAD+): CA2559_08936.
- cis-3-Chloroallyl aldehyde <=> cis-3-Chloroacrylic acid. cis-3-Chloroallyl aldehyde + H2O <=> cis-3-Chloroacrylic acid + 2 H+ (R05238, EC 1.2.1.3). Catalysed by aldehyde dehydrogenase (NAD+): CA2559_08936.
- Benzoylacetyl-CoA <=> Benzoyl-CoA. Benzoylacetyl-CoA + CoA <=> Benzoyl-CoA + Acetyl-CoA (R05506, EC 2.3.1.16). Catalysed by acetyl-CoA acyltransferase: CA2559_06175.
- 2-Phenylacetamide <=> Phenylacetic acid. 2-Phenylacetamide + H2O <=> Phenylacetic acid + Ammonia (R02540, EC 3.5.1.4). Catalysed by amidase: CA2559_05965.
- Phenylacetonitrile <=> Phenylacetic acid. Phenylacetonitrile + 2 H2O <=> Phenylacetic acid + Ammonia (R07855, EC 3.5.5.1). Catalysed by nitrilase: CA2559_04585.
- Benzonitrile <=> Benzoate. Benzonitrile + 2 H2O <=> Benzoate + Ammonia (R05591, EC 3.5.5.1). Catalysed by nitrilase: CA2559_04585.
- Benzamide <=> Benzoate. Benzamide + H2O <=> Benzoate + Ammonia (R05590, EC 3.5.1.4). Catalysed by amidase: CA2559_05965.
- Trinitrotoluene <=> 4-Hydroxylamino-2,6-dinitrotoluene. Trinitrotoluene + 2 NADPH + 2 H+ <=> 4-Hydroxylamino-2,6-dinitrotoluene + 2 NADP+ + H2O (R08014, EC 1.-.-.-). Catalysed by N-ethylmaleimide reductase: CA2559_10483.
- Trinitrotoluene <=> 4-Hydroxylamino-2,6-dinitrotoluene. Trinitrotoluene + 2 NADH + 2 H+ <=> 4-Hydroxylamino-2,6-dinitrotoluene + 2 NAD+ + H2O (R08017, EC 1.-.-.-). Catalysed by N-ethylmaleimide reductase: CA2559_10483.
- Trinitrotoluene <=> 2-Hydroxylamino-4,6-dinitrotoluene. Trinitrotoluene + 2 NADH + 2 H+ <=> 2-Hydroxylamino-4,6-dinitrotoluene + 2 NAD+ + H2O (R08042, EC 1.-.-.-). Catalysed by N-ethylmaleimide reductase: CA2559_10483.
- 3,24-Dioxocholest-4-en-26-oyl-CoA <=> 3-Oxochol-4-en-24-oyl-CoA. 3,24-Dioxocholest-4-en-26-oyl-CoA + CoA <=> 3-Oxochol-4-en-24-oyl-CoA + Propanoyl-CoA (R13467, EC 2.3.1.16). Catalysed by acetyl-CoA acyltransferase: CA2559_06175.
- 3,22-Dioxochol-4-en-24-oyl-CoA <=> 3-Oxopregnene-20-carboxyl-CoA. 3,22-Dioxochol-4-en-24-oyl-CoA + CoA <=> 3-Oxopregnene-20-carboxyl-CoA + Acetyl-CoA (R13471, EC 2.3.1.16). Catalysed by acetyl-CoA acyltransferase: CA2559_06175.
- 3-[(3aS,4S,5R,7aS)-5-Hydroxy-7a-methyl-1-oxooctahydro-1H-inden-4-yl]-3-oxopropanoyl-CoA <=> (3aS,4S,5R,7aS)-5-Hydroxy-7a-methyl-1-oxooctahydro-1H-indene-4-carboxyl-CoA + Acetyl-CoA. 3-[(3aS,4S,5R,7aS)-5-Hydroxy-7a-methyl-1-oxooctahydro-1H-inden-4-yl]-3-oxopropanoyl-CoA + CoA <=> (3aS,4S,5R,7aS)-5-Hydroxy-7a-methyl-1-oxooctahydro-1H-indene-4-carboxyl-CoA + Acetyl-CoA (R13479, EC 2.3.1.16). Catalysed by acetyl-CoA acyltransferase: CA2559_06175.
- 9-Carboxy-6-methyl-3,7-dioxononanoyl-CoA <=> 7-Carboxy-4-methyl-5-oxoheptanoyl-CoA. 9-Carboxy-6-methyl-3,7-dioxononanoyl-CoA + CoA <=> 7-Carboxy-4-methyl-5-oxoheptanoyl-CoA + Acetyl-CoA (R13483, EC 2.3.1.16). Catalysed by acetyl-CoA acyltransferase: CA2559_06175.

Other genes on the map
- CA2559_11503: putative pectin degradation protein [K26933; EC 4.2.99.25]

Modules complete in this genome
- Pentose phosphate pathway, non-oxidative phase, fructose-6P => ribose-5P (M00007)
